# Carbapenem biosynthesis - Rhodococcus sp. H-CA8f
KEGG pathway rhoh00332
Organism: Rhodococcus sp. H-CA8f (Prokaryotes > Bacteria > Actinomycetota > Rhodococcus)
Derived from the reference map by orthology, which does not show that the pathway is active here.
Only part of this genome's gene assignments is listed here.
Class: Metabolism > Biosynthesis of other secondary metabolites

[Reactions]
* L-Glutamate => L-Glutamyl 5-phosphate. ATP + L-Glutamate <=> ADP + L-Glutamyl 5-phosphate (R00239, EC 2.7.2.11). Catalysed by glutamate 5-kinase: CPI83_11275.
* L-Glutamyl 5-phosphate => L-Glutamate 5-semialdehyde. L-Glutamate 5-semialdehyde + Orthophosphate + NADP+ <=> L-Glutamyl 5-phosphate + NADPH + H+ (R03313, EC 1.2.1.41). Catalysed by glutamate-5-semialdehyde dehydrogenase: CPI83_11335.
